Path2Models BMID000000142007: Porphyrin and chlorophyll metabolism
Organism: Propionibacterium acnes TypeIA2 P.acn31
51 reactions and 60 genes.
The model assigns no subsystems; reactions are grouped by the KEGG pathway of their KEGG reaction, so a group may be only a fragment of its pathway. Arrows are two-way because the pipeline did not curate directions.

1. Bilirubin beta-diglucuronide glucuronosohydrolase (MNXR59751_i), EC 1.-.-.-, 3.2.1.31
   bis(beta-glucosyluronate)bilirubin + 2 H2O + 3 AH2 <=> 2 D-glucopyranuronate + 3 an oxidized electron acceptor + D-Urobilinogen  (intracellular)
   Genes: TIA2EST36_11415
   KEGG R04979

2. protoheme IX farnesyltransferase (MNXR55622_i), EC 2.5.1.-
   H2O + heme b + Farnesyl diphosphate <=> diphosphate(3-) + ferroheme o  (intracellular)
   Genes: TIA2EST36_07810 or MetaCyc_GJUU_1555_MONOMER
   KEGG R07411

3. R07412 (MNXR2936_i)
   ferroheme o <=> heme a  (intracellular)
   Genes: TIA2EST36_03250 or TIA2EST36_07800
   KEGG R07412

4. L-glutamate:tRNA(Glu) ligase (AMP-forming) (MNXR48752_i), EC 6.1.1.17, 6.1.1.24
   ATP + L-glutamate + tRNA(Glu) <=> diphosphate(3-) + AMP + L-glutamyl-tRNA(Glu)  (intracellular)
   Genes: TIA2EST36_06880 or TIA2EST36_09125 or MetaCyc_GJUU_1373_MONOMER or MetaCyc_GJUU_1821_MONOMER
   KEGG R05578

5. L-glutamate-semialdehyde: NADP+ oxidoreductase(L-glutamyl-tRNA(Glu)-forming) (MNXR48203_i), EC 1.2.1.70
   H(+) + NADPH + L-glutamyl-tRNA(Glu) <=> (S)-4-amino-5-oxopentanoic acid zwitterion + NADP(+) + tRNA(Glu)  (intracellular)
   Genes: TIA2EST36_01535
   KEGG R04109

6. (S)-4-Amino-5-oxopentanoate 4,5-aminomutase (MNXR2422_i), EC 5.4.3.8
   5-aminolevulinate <=> (S)-4-amino-5-oxopentanoic acid zwitterion  (intracellular)
   Genes: TIA2EST36_01505 or MetaCyc_GJUU_293_MONOMER
   KEGG R02272

7. R05812 (MNXR55165_i), EC 1.3.1.54
   H(+) + cobalt-precorrin-6A + NADPH <=> NADP(+) + cobalt-dihydro-precorrin 6  (intracellular)
   Genes: TIA2EST36_02145
   KEGG R05812

8. precorrin-6Y:NADP+ oxidoreductase (MNXR32809_i), EC 1.3.1.54
   H(+) + H(+) + precorrin-6A + NADPH <=> NADP(+) + precorrin-6B  (intracellular)
   Genes: TIA2EST36_02145
   KEGG R05150

9. magnesium-protoporphyrin-IX 13-monomethyl ester,NADPH:oxygen oxidoreductase (hydroxylating) (MNXR51738_i), EC 1.14.13.81
   H2O + NADP(+) + 131-hydroxy-magnesium-protoporphyrin IX 13-monomethyl ester <=> H(+) + dioxygen + NADPH + magnesium-protoporphyrin IX 13-monomethyl ester  (intracellular)
   KEGG R06265

10. S-adenosyl-L-methionine:magnesium-protoporphyrin-IX O-methyltransferase (MNXR51131_i), EC 2.1.1.11
   S-adenosyl-L-homocysteine + magnesium-protoporphyrin IX 13-monomethyl ester <=> S-adenosyl-L-methionine + Mg-protoporphyrin  (intracellular)
   KEGG R04237

11. coproporphyrinogen-III:S-adenosyl-L-methionine oxidoreductase(decarboxylating) (MNXR1273_i), EC 1.3.99.22
   2 CO(2) + 2 5'-deoxyadenosine + protoporphyrinogen(2-) + 2 L-methionine zwitterion <=> 2 S-adenosyl-L-methionine + coproporphyrinogen III(4-)  (intracellular)
   Genes: TIA2EST36_04510 or MetaCyc_GJUU_893_MONOMER
   KEGG R06895

12. S-adenosyl-L-methionine:uroporphyrin-III C-methyltransferase (MNXR32574_i), EC 2.1.1.107
   H(+) + 2 S-adenosyl-L-homocysteine + dihydrosirohydrochlorin <=> 2 S-adenosyl-L-methionine + uroporphyrinogen III(8-)  (intracellular)
   Genes: TIA2EST36_01610 or TIA2EST36_02140
   KEGG R03194

13. S-adenosyl-L-methionine:cobalt-factor-II C20-methyltransferase (MNXR59918_i), EC 2.1.1.151
   H(+) + S-adenosyl-L-homocysteine + cobalt-factor III <=> S-adenosyl-L-methionine + cobalt-sirohydrochlorin  (intracellular)
   Genes: TIA2EST36_02045
   KEGG R05808

14. cobalt-precorrin-4 methyltransferase (MNXR30918_i), EC 2.1.1.133
   H(+) + S-adenosyl-L-homocysteine + cobalt-precorrin 5 <=> S-adenosyl-L-methionine + cobalt-precorrin 4  (intracellular)
   Genes: TIA2EST36_02050
   KEGG R05810

15. S-adenosyl-L-methionine:precorrin-4 C20-methyltransferase (MNXR32098_i), EC 2.1.1.130
   H(+) + precorrin-3A(7-) + S-adenosyl-L-homocysteine <=> S-adenosyl-L-methionine + dihydrosirohydrochlorin  (intracellular)
   Genes: TIA2EST36_02045
   KEGG R03948

16. S-adenosyl-L-methionine:precorrin-4 C11 methyltransferase (MNXR4113_i), EC 2.1.1.133
   H(+) + precorrin-5(8-) + S-adenosyl-L-homocysteine <=> precorrin-4(8-) + S-adenosyl-L-methionine  (intracellular)
   Genes: TIA2EST36_02050 or MetaCyc_GJUU_402_MONOMER
   KEGG R05181

17. R05219 (MNXR4564_i), EC 2.1.1.152
   2 H(+) + precorrin-6A + S-adenosyl-L-homocysteine + acetate <=> precorrin-5(8-) + S-adenosyl-L-methionine + H2O  (intracellular)
   Genes: TIA2EST36_09370
   KEGG R05219

18. S-Adenosyl-L-methionine:1-precorrin-6Y C5,15-methyltransferase (C-12-decarboxylating) (MNXR32100_i), EC 2.1.1.132
   2 H(+) + CO(2) + precorrin-8X(7-) + 2 S-adenosyl-L-homocysteine <=> 2 S-adenosyl-L-methionine + precorrin-6B  (intracellular)
   Genes: TIA2EST36_02125 or MetaCyc_GJUU_417_MONOMER
   KEGG R05149

19. sirohydrochlorin cobalt-lyase (MNXR59917_i), EC 4.99.1.3
   H(+) + cobalt-sirohydrochlorin <=> Co(2+) + sirohydrochlorin  (intracellular)
   Genes: MetaCyc_GJUU_404_MONOMER
   KEGG R05807

20. hydrogenobyrinic-acid-a,c-diamide:cobalt cobalt-ligase (ADP-forming) (MNXR55153_i), EC 6.6.1.2
   H2O + ATP + Co(2+) + hydrogenobyrinate a,c-diamide <=> 3 H(+) + ADP + phosphate + cob(II)yrinic acid a,c diamide(4-)  (intracellular)
   Genes: TIA2EST36_00515 or TIA2EST36_03965 or MetaCyc_GJUU_99_MONOMER
   KEGG R05227

21. cobyrinate:L-glutamine amido-ligase (ADP-forming) (MNXR36227_i), EC 6.3.5.11
   2 H(+) + 2 ADP + 2 L-glutamate + 2 phosphate + cob(II)yrinic acid a,c diamide(4-) <=> cob(II)yrinate(6-) + 2 H2O + 2 ATP + 2 L-glutamine zwitterion  (intracellular)
   Genes: TIA2EST36_02135
   KEGG R05815

22. R05814 (MNXR55166_i), EC 5.4.1.2
   cob(II)yrinate(6-) <=> cobalt-precorrin-8X  (intracellular)
   Genes: TIA2EST36_02095
   KEGG R05814

23. R05224 (MNXR36169_i), EC 6.3.5.9
   2 H2O + 2 ATP + 2 L-glutamine zwitterion + hydrogenobyrinate <=> 2 H(+) + 2 ADP + 2 L-glutamate + 2 phosphate + hydrogenobyrinate a,c-diamide  (intracellular)
   Genes: TIA2EST36_02135 or MetaCyc_GJUU_419_MONOMER
   KEGG R05224

24. R05225 (MNXR36170_i), EC 6.3.5.10
   4 H(+) + 4 ADP + adenosylcobyrate + 4 L-glutamate + 4 phosphate <=> adenosylcob(III)yrinate a,c-diamide + 4 H2O + 4 ATP + 4 L-glutamine zwitterion  (intracellular)
   Genes: TIA2EST36_02040 or MetaCyc_GJUU_400_MONOMER
   KEGG R05225

25. ATP:cob(I)yrinic acid-a,c-diamide Cobeta-adenosyltransferase (MNXR55175_i), EC 2.5.1.17
   H(+) + ATP + Cob(I)yrinate a,c diamide <=> adenosylcob(III)yrinate a,c-diamide + triphosphate(4-)  (intracellular)
   Genes: TIA2EST36_02130
   KEGG R05220

26. ATP:cobinamide Cobeta-adenosyltransferase (MNXR1053_i), EC 2.5.1.17
   H(+) + cob(I)inamide + ATP <=> triphosphate(4-) + adenosylcobinamide  (intracellular)
   Genes: TIA2EST36_02130 or MetaCyc_GJUU_1220_MONOMER
   KEGG R07268

27. adenosylcobyric acid:(R)-1-aminopropan-2-ol ligase (ADP-forming) (MNXR468_i), EC 6.3.1.10
   H(+) + adenosylcobinamide + ADP + phosphate <=> (2R)-2-hydroxypropylammonium + ATP + adenosylcobyrate  (intracellular)
   Genes: TIA2EST36_02035
   KEGG R07302

28. adenosylcobyric acid:(R)-1-aminopropan-2-yl phosphate ligase (MNXR469_i), EC 6.3.1.10
   H(+) + ADP + adenosylcobinamide phosphate(1-) + phosphate <=> (R)-1-ammoniopropan-2-yl phosphate(1-) + ATP + adenosylcobyrate  (intracellular)
   Genes: TIA2EST36_02035 or MetaCyc_GJUU_399_MONOMER
   KEGG R06529

29. adenosylcobinamide amidohydrolase (MNXR494_i), EC 3.5.1.90
   H2O + adenosylcobinamide <=> (2R)-2-hydroxypropylammonium + adenosylcobyrate  (intracellular)
   Genes: TIA2EST36_02035
   KEGG R05226

30. ATP:cob(I)alamin Co-beta-adenosyltransferase (MNXR39725_i), EC 2.5.1.17
   H(+) + ATP + cob(I)alamin <=> triphosphate(4-) + adenosylcobalamin  (intracellular)
   Genes: MetaCyc_GJUU_418_MONOMER or MetaCyc_GJUU_1220_MONOMER
   KEGG R01492

31. R05223 (MNXR496_i), EC 2.7.8.26
   H(+) + GMP(3-) + adenosylcobalamin <=> adenosylcobinamide-GDP + alpha-ribazole  (intracellular)
   Genes: TIA2EST36_02155 or MetaCyc_GJUU_423_MONOMER
   KEGG R05223

32. R05222 (MNXR356_i), EC 2.7.7.62
   H(+) + GTP + adenosylcobinamide phosphate(1-) <=> diphosphate(3-) + adenosylcobinamide-GDP  (intracellular)
   Genes: MetaCyc_GJUU_422_MONOMER
   KEGG R05222

33. R04594 (MNXR4671_i), EC 3.1.3.73
   alpha-ribazole + phosphate <=> alpha-ribazole 5'-phosphate(2-) + H2O  (intracellular)
   KEGG R04594

34. Nicotinate-nucleotide:dimethylbenzimidazole phospho-D-ribosyltransferase (MNXR3837_i), EC 2.4.2.21
   H(+) + alpha-ribazole 5'-phosphate(2-) + nicotinate <=> 5,6-dimethylbenzimidazole + nicotinate beta-D-ribonucleotide  (intracellular)
   Genes: MetaCyc_GJUU_422_MONOMER
   KEGG R04148

35. Uroporphyrinogen-III carboxy-lyase (MNXR5288_i), EC 4.1.1.37
   4 H(+) + uroporphyrinogen III(8-) <=> 4 CO(2) + coproporphyrinogen III(4-)  (intracellular)
   Genes: TIA2EST36_01530 or MetaCyc_GJUU_298_MONOMER
   KEGG R03197

36. Uroporphyrinogen I carboxy-lyase (MNXR5289_i), EC 4.1.1.37
   4 H(+) + uroporphyrinogen I <=> 4 CO(2) + coproporphyrinogen I  (intracellular)
   Genes: TIA2EST36_01530 or MetaCyc_GJUU_298_MONOMER
   KEGG R04972

37. Coproporphyrinogen:oxygen oxidoreductase(decarboxylating) (MNXR1272_i), EC 1.3.3.3
   2 H(+) + dioxygen + coproporphyrinogen III(4-) <=> 2 CO(2) + 2 H2O + protoporphyrinogen(2-)  (intracellular)
   Genes: TIA2EST36_04510 or MetaCyc_GJUU_893_MONOMER
   KEGG R03220

38. protoporphyrinogen-IX:oxygen oxidoreductase (MNXR56673_i), EC 1.3.3.4
   3 hydrogen peroxide + Protoporphyrin <=> protoporphyrinogen(2-) + 3 dioxygen  (intracellular)
   Genes: TIA2EST36_01525 or TIA2EST36_10160 or MetaCyc_GJUU_297_MONOMER or MetaCyc_GJUU_2030_MONOMER
   KEGG R03222

39. Fe(II):oxygen oxidoreductase (MNXR2250_i), EC 1.16.3.1
   4 H(+) + 4 Fe(2+) + dioxygen <=> 4 Fe(3+) + 2 H2O  (intracellular)
   Genes: TIA2EST36_10880
   KEGG R00078

40. magnesium-protoporphyrin-IX 13-monomethyl ester,NADPH:oxygen oxidoreductase (hydroxylating) (MNXR37660_i), EC 1.14.13.81
   2 H2O + NADP(+) + 131-oxo-magnesium-protoporphyrin IX 13-monomethyl ester <=> H(+) + dioxygen + NADPH + 131-hydroxy-magnesium-protoporphyrin IX 13-monomethyl ester  (intracellular)
   KEGG R06266

41. magnesium-protoporphyrin-IX 13-monomethyl ester,NADPH:oxygen oxidoreductase (hydroxylating) (MNXR37661_i), EC 1.14.13.81
   2 H2O + NADP(+) + divinyl protochlorophyllide a <=> H(+) + dioxygen + NADPH + 131-oxo-magnesium-protoporphyrin IX 13-monomethyl ester  (intracellular)
   KEGG R06267

42. protoporphyrinogen IX:menaquinone oxidoreductase (MNXR61165_i), EC 1.3.5.3
   Protoporphyrin + 3 Menaquinol <=> protoporphyrinogen(2-) + 3 Menaquinone  (intracellular)
   Genes: TIA2EST36_01525 or TIA2EST36_10160
   KEGG R09489

43. Hydroxymethylbilane hydro-lyase(cyclizing) (MNXR5287_i), EC 4.2.1.75
   H2O + uroporphyrinogen III(8-) <=> preuroporphyrinogen(8-)  (intracellular)
   Genes: TIA2EST36_01515 or TIA2EST36_01610
   KEGG R03165

44. porphobilinogen:(4-[2-carboxyethyl]-3-[carboxymethyl]pyrrol-2-yl)methyltransferase (hydrolysing) (MNXR2980_i), EC 2.5.1.61, 4.2.1.24, 4.3.1.8
   H2O + 4 porphobilinogen(1-) <=> 4 NH4(+) + preuroporphyrinogen(8-)  (intracellular)
   Genes: TIA2EST36_01520
   KEGG R00084

45. Magnesium-protoporphyrin IX chelatase (MNXR55730_i), EC 6.6.1.1
   H2O + ATP + Mg(2+) + Protoporphyrin <=> 3 H(+) + ADP + phosphate + Mg-protoporphyrin  (intracellular)
   Genes: TIA2EST36_00505 or TIA2EST36_00510 or TIA2EST36_03950 or TIA2EST36_03955 or MetaCyc_GJUU_98_MONOMER or MetaCyc_GJUU_782_MONOMER
   KEGG R03877

46. Chlorophyllide-a:NADP+ 7,8-oxidoreductase (MNXR38018_i), EC 1.3.1.33
   H(+) + NADPH + monovinyl protochlorophyllide a <=> NADP(+) + chlorophyllide a  (intracellular)
   KEGG R03845

47. ATP-dependent ferredoxin:protochlorophyllide-a 7,8-oxidoreductase (MNXR60060_i), EC 1.3.7.7
   reduced ferredoxin + 2 ATP + chlorophyllide a <=> oxidized ferredoxin + 2 ADP + 2 phosphate + monovinyl protochlorophyllide a  (intracellular)
   KEGG R06282

48. chlorophyllide-a:NADP+ oxidoreductase (MNXR38021_i), EC 1.3.1.33, 1.3.1.75
   H(+) + NADPH + divinyl protochlorophyllide a <=> NADP(+) + monovinyl protochlorophyllide a  (intracellular)
   KEGG R06896

49. protoheme ferro-lyase (protoporphyrin-forming) (MNXR55401_i), EC 4.99.1.1
   2 H(+) + heme b <=> Fe(2+) + Protoporphyrin  (intracellular)
   Genes: TIA2EST36_01540 or MetaCyc_GJUU_300_MONOMER
   KEGG R00310

50. 5-aminolevulinate hydro-lyase (adding 5-aminolevulinate and cyclizing; porphobilinogen-forming) (MNXR4380_i), EC 4.2.1.24
   H(+) + 2 H2O + porphobilinogen(1-) <=> 2 5-aminolevulinate  (intracellular)
   Genes: TIA2EST36_01510 or MetaCyc_GJUU_294_MONOMER
   KEGG R00036

51. Precorrin 8X 11,12-methylmutase (MNXR32101_i), EC 5.4.1.2
   H(+) + precorrin-8X(7-) <=> hydrogenobyrinate  (intracellular)
   Genes: TIA2EST36_02095 or MetaCyc_GJUU_411_MONOMER
   KEGG R05177

Genes: TIA2EST36_04510, MetaCyc_GJUU_893_MONOMER, TIA2EST36_11415, TIA2EST36_07810, MetaCyc_GJUU_1555_MONOMER, TIA2EST36_01540, MetaCyc_GJUU_300_MONOMER, TIA2EST36_10880, TIA2EST36_00505, TIA2EST36_00510, TIA2EST36_03950, TIA2EST36_03955, MetaCyc_GJUU_98_MONOMER, MetaCyc_GJUU_782_MONOMER, TIA2EST36_01525, TIA2EST36_10160, MetaCyc_GJUU_297_MONOMER, MetaCyc_GJUU_2030_MONOMER, TIA2EST36_01530, MetaCyc_GJUU_298_MONOMER, TIA2EST36_01515, TIA2EST36_01610, TIA2EST36_02140, TIA2EST36_01520, TIA2EST36_01510, MetaCyc_GJUU_294_MONOMER, TIA2EST36_01505, MetaCyc_GJUU_293_MONOMER, TIA2EST36_01535, TIA2EST36_06880, TIA2EST36_09125, MetaCyc_GJUU_1373_MONOMER, MetaCyc_GJUU_1821_MONOMER, TIA2EST36_02045, TIA2EST36_02050, TIA2EST36_02145, MetaCyc_GJUU_402_MONOMER, TIA2EST36_09370, TIA2EST36_02095, MetaCyc_GJUU_411_MONOMER, TIA2EST36_02135, MetaCyc_GJUU_419_MONOMER, TIA2EST36_00515, TIA2EST36_03965, MetaCyc_GJUU_99_MONOMER, TIA2EST36_02130, TIA2EST36_02040, MetaCyc_GJUU_400_MONOMER, MetaCyc_GJUU_1220_MONOMER, TIA2EST36_02155, MetaCyc_GJUU_423_MONOMER, TIA2EST36_03250, TIA2EST36_07800, TIA2EST36_02035, MetaCyc_GJUU_399_MONOMER, TIA2EST36_02125, MetaCyc_GJUU_417_MONOMER, MetaCyc_GJUU_418_MONOMER, MetaCyc_GJUU_422_MONOMER, MetaCyc_GJUU_404_MONOMER